SRR9219980.asm1 (Gibbons-Lab/2021_microbiome_course_data): Transport, Outer Membrane Porin
Organism: an organism or community that the file does not name
107 reactions and 5 genes.
The model file names no subsystems; reactions are grouped by the subsystem or pathway that their identifiers have in BiGG, VMH, KEGG or MetaCyc, so a group may be only a fragment of its pathway.

reaction | equation | compartment | EC | gene rule | PMID
23cAMP transport via diffusion (extracellular to periplasm) | 2',3'-Cyclic AMP [extracellular space] <-> 2',3'-Cyclic AMP [periplasm] | several | - | - | -
23cCMP transport via diffusion (extracellular to periplasm) | 2',3'-Cyclic CMP [extracellular space] <-> 2',3'-Cyclic CMP [periplasm] | several | - | - | -
23cGMP transport via diffusion (extracellular to periplasm) | 2',3'-Cyclic GMP [extracellular space] <-> 2',3'-Cyclic GMP [periplasm] | several | - | - | -
23cUMP transport via diffusion (extracellular to periplasm) | 2',3'-Cyclic UMP [extracellular space] <-> 2',3'-Cyclic UMP [periplasm] | several | - | - | -
4-aminobutyrate transport via diffusion (extracellular to periplasm) | 4-Aminobutanoate [extracellular space] <-> 4-Aminobutanoate [periplasm] | several | - | - | -
N-acetyl-D-mannosamine transport via diffusion (extracellular to periplasm) | N-Acetyl-D-mannosamine [extracellular space] <-> N-Acetyl-D-mannosamine [periplasm] | several | - | - | -
Acetate transport via diffusion (extracellular to periplasm) | Acetate [extracellular space] <-> Acetate [periplasm] | several | - | - | -
Adenine transport via diffusion (extracellular to periplasm) | Adenine [extracellular space] <-> Adenine [periplasm] | several | - | - | -
AEP transport via diffusion extracellular to periplasm | 2-Aminoethylphosphonate [extracellular space] <-> 2-Aminoethylphosphonate [periplasm] | several | - | - | -
Agmatine transport via diffusion (extracellular to periplasm) | Agmatine [extracellular space] <-> Agmatine [periplasm] | several | - | - | -
L-alanine transport via diffusion (extracellular to periplasm) | L-Alanine [extracellular space] <-> L-Alanine [periplasm] | several | - | - | -
GlcNAc-anhMurNAc transport via diffusion (extracellular to periplasm) | N-Acetyl-D-glucosamine(anhydrous)N-Acetylmuramic acid [extracellular space] <-> N-Acetyl-D-glucosamine(anhydrous)N-Acetylmuramic acid [periplasm] | several | - | - | -
Arbutin transport via diffusion (extracellular to periplasm) | Arbutin [extracellular space] -> Arbutin [periplasm] | several | - | - | -
L-arabinose transport via diffusion (extracellular to periplasm) | L-Arabinose [extracellular space] <-> L-Arabinose [periplasm] | several | - | - | -
L-arginine transport via diffusion (extracellular to periplasm) | L-Arginine [extracellular space] <-> L-Arginine [periplasm] | several | - | - | -
L-asparagine transport via diffusion (extracellular to periplasm) | L-Asparagine [extracellular space] <-> L-Asparagine [periplasm] | several | - | - | -
Arsenite transport via diffusion (extracellular to periplasm) | Arsenite [extracellular space] <-> Arsenite [periplasm] | several | - | - | -
Beta-alanine transport via diffusion (extracellular to periplasm) | Beta-Alanine [extracellular space] <-> Beta-Alanine [periplasm] | several | - | - | -
Butyrate transport via diffusion (extracellular to periplasm) | Butyrate (n-C4:0) [extracellular space] <-> Butyrate (n-C4:0) [periplasm] | several | - | - | -
Calcium (Ca+2) transport via diffusion (extracellular to periplasm) | Calcium [extracellular space] <-> Calcium [periplasm] | several | 3.6.3.8 | k141_4_55 | -
Cadmium (Cd+2) transport via diffusion (extracellular to periplasm) | Cadmium [extracellular space] <-> Cadmium [periplasm] | several | - | - | -
Choline transport via diffusion (extracellular to periplasm) | Choline [extracellular space] <-> Choline [periplasm] | several | - | - | -
Chitobiose transport via diffusion (extracellular to periplasm) | N,N'-diacetylchitobiose [extracellular space] <-> N,N'-diacetylchitobiose [periplasm] | several | - | - | -
Cellobiose transport transport via diffusion extracellular to periplasm | Cellobiose [extracellular space] <-> Cellobiose [periplasm] | several | - | - | -
Chloride (Cl-1) transport via diffusion (extracellular to periplasm) | Chloride [extracellular space] <-> Chloride [periplasm] | several | - | - | -
Chloramphenicol transport via diffusion (extracellular to periplasm) | Chloramphenicol [extracellular space] <-> Chloramphenicol [periplasm] | several | - | - | -
CO2 transport via diffusion (extracellular to periplasm) | CO2 [extracellular space] <-> CO2 [periplasm] | several | - | none (spontaneous) | -
L-carnitine transport via diffusion (extracellular to periplasm) | L-Carnitine [extracellular space] <-> L-Carnitine [periplasm] | several | - | - | -
Cyanide transport via diffusion (extracellular to periplasm) | Hydrogen cyanide [extracellular space] <-> Hydrogen cyanide [periplasm] | several | - | - | -
Cytidine transport via diffusion (extracellular to periplasm) | Cytidine [extracellular space] <-> Cytidine [periplasm] | several | - | - | -
2-dehydro-3-deoxy-D-gluconate transport via diffusion (extracellular to periplasm) | 2-Dehydro-3-deoxy-D-gluconate [extracellular space] <-> 2-Dehydro-3-deoxy-D-gluconate [periplasm] | several | - | - | -
Dimethyl sulfoxide transport via diffusion (extracellular to periplasm) | Dimethyl sulfoxide [extracellular space] <-> Dimethyl sulfoxide [periplasm] | several | - | - | -
Dimethyl sulfide transport via diffusion (extracellular to periplasm) | Dimethyl sulfide [extracellular space] <-> Dimethyl sulfide [periplasm] | several | - | - | -
D-serine transport via diffusion (extracellular to periplasm) | D-Serine [extracellular space] <-> D-Serine [periplasm] | several | - | - | -
Iron (II) transport via diffusion (extracellular to periplasm) | Fe2+ [extracellular space] <-> Fe2+ [periplasm] | several | - | k141_33_58 | -
Formamide transport via diffusion extracellular to periplasm | Formamide [extracellular space] <-> Formamide [periplasm] | several | - | - | -
Fructoselysine transporter via diffusion (extracellular) | Fructoselysine [extracellular space] <-> Fructoselysine [periplasm] | several | - | - | -
Glycero-3-phosphocholine transport via diffusion (extracellular to periplasm) | Sn-Glycero-3-phosphocholine [extracellular space] <-> Sn-Glycero-3-phosphocholine [periplasm] | several | - | - | -
Glycero-3-phosphoethanolamine transport via diffusion (extracellular to periplasm) | Sn-Glycero-3-phosphoethanolamine [extracellular space] <-> Sn-Glycero-3-phosphoethanolamine [periplasm] | several | - | - | -
Glycerophoglycerol transport via diffusion (extracellular to periplasm) | Glycerophosphoglycerol [extracellular space] <-> Glycerophosphoglycerol [periplasm] | several | - | - | -
Glycero-3-phospho-1-inositol transport via diffusion (extracellular to periplasm) | Sn-Glycero-3-phospho-1-inositol [extracellular space] <-> Sn-Glycero-3-phospho-1-inositol [periplasm] | several | - | - | -
Glycerophosphserine transport via diffusion (extracellular to periplasm) | Glycerophosphoserine [extracellular space] <-> Glycerophosphoserine [periplasm] | several | - | - | -
Beta D-galactose transport via diffusion (extracellular to periplasm) | Beta D-Galactose [extracellular space] <-> Beta D-Galactose [periplasm] | several | - | - | -
L-galactonate transport via diffusion (extracellular to periplasm) | L-Galactonate [extracellular space] <-> L-Galactonate [periplasm] | several | - | - | -
D-galactonate transport via diffusion (extracellular to periplasm) | D-Galactonate [extracellular space] <-> D-Galactonate [periplasm] | several | - | - | -
D-galactarte transport via diffusion (extracellular to periplasm) | D-Galactarate [extracellular space] <-> D-Galactarate [periplasm] | several | - | - | -
D-glucosamine transport via diffusion (extracellular to periplasm) | D-Glucosamine [extracellular space] <-> D-Glucosamine [periplasm] | several | - | - | -
D-gluconate transport via diffusion (extracellular to periplasm) | D-Gluconate [extracellular space] <-> D-Gluconate [periplasm] | several | - | - | -
D-glucarate transport via diffusion (extracellular to periplasm) | D-Glucarate [extracellular space] <-> D-Glucarate [periplasm] | several | - | - | -
D-glucuronat transport via diffusion (extracellular to periplasm) | D-Glucuronate [extracellular space] <-> D-Glucuronate [periplasm] | several | - | - | -
L-glutamine transport via diffusion (extracellular to periplasm) | L-Glutamine [extracellular space] <-> L-Glutamine [periplasm] | several | - | - | -
L-glutamate transport via diffusion (extracellular to periplasm) | L-Glutamate [extracellular space] <-> L-Glutamate [periplasm] | several | - | - | -
Glycerol-3-phosphate transport via diffusion (extracellular to periplasm) | Glycerol 3-phosphate [extracellular space] <-> Glycerol 3-phosphate [periplasm] | several | - | - | -
D-glycerate transport via diffusion (extracellular to periplasm) | (R)-Glycerate [extracellular space] <-> (R)-Glycerate [periplasm] | several | - | - | -
Glycolate transport via diffusion (extracellular to periplasm) | Glycolate [extracellular space] <-> Glycolate [periplasm] | several | - | - | -
Guanosine transport via diffusion (extracellular to periplasm) | Guanosine [extracellular space] <-> Guanosine [periplasm] | several | - | - | -
H2O transport via diffusion (extracellular to periplasm) | H2O [extracellular space] <-> H2O [periplasm] | several | - | none (spontaneous) | -
H2s transport via diffusion (extracellular to periplasm) | Hydrogen sulfide [extracellular space] <-> Hydrogen sulfide [periplasm] | several | - | - | -
Hydrogen transport via diffusion (extracellular to periplasm) | Hydrogen [extracellular space] <-> Hydrogen [periplasm] | several | - | k141_177_85 and k141_226_117 | -
L-histidine transport via diffusion (extracellular to periplasm) | L-Histidine [extracellular space] <-> L-Histidine [periplasm] | several | - | - | -
Hexanoate transport via diffusion (extracellular to periplasm) | Hexanoate (n-C6:0) [extracellular space] <-> Hexanoate (n-C6:0) [periplasm] | several | - | - | -
Indole transport via diffusion (extracellular to periplasm) | Indole [extracellular space] <-> Indole [periplasm] | several | - | - | -
Inositol transport via diffusion (extracellular to periplasm) | Myo-Inositol [extracellular space] <-> Myo-Inositol [periplasm] | several | - | - | -
L-alanyl-L-glutamate transport via diffusion (extracellular to periplasm) | L-alanine-L-glutamate [extracellular space] <-> L-alanine-L-glutamate [periplasm] | several | - | - | -
Lactose transport via diffusion (extracellular to periplasm) | Lactose [extracellular space] <-> Lactose [periplasm] | several | - | - | -
L-lysine transport via diffusion (extracellular to periplasm) | L-Lysine [extracellular space] <-> L-Lysine [periplasm] | several | - | - | -
D-Malate transport via diffusion (extracellular to periplasm) | D-Malate [extracellular space] <-> D-Malate [periplasm] | several | - | - | -
Malate transport via diffusion (extracellular to periplasm) | L-Malate [extracellular space] <-> L-Malate [periplasm] | several | - | - | -
2-O-alpha-mannosyl-D-glycerate transport via diffusion (extracellular to periplasm) | 2(alpha-D-Mannosyl)-D-glycerate [extracellular space] <-> 2(alpha-D-Mannosyl)-D-glycerate [periplasm] | several | - | - | -
D-mannose transport via diffusion (extracellular to periplasm) | D-Mannose [extracellular space] <-> D-Mannose [periplasm] | several | - | - | -
Methanol transport via diffusion (extracellular to periplasm) | Methanol [extracellular space] <-> Methanol [periplasm] | several | - | none (spontaneous) | -
Magnesium (Mg+2) transport via diffusion (extracellular to periplasm) | Magnesium [extracellular space] <-> Magnesium [periplasm] | several | - | - | -
Mannitol transport via diffusion (extracellular to periplasm) | D-Mannitol [extracellular space] <-> D-Mannitol [periplasm] | several | - | - | -
Molybdate transport via diffusion (extracellular to periplasm) | Molybdate [extracellular space] <-> Molybdate [periplasm] | several | - | - | -
Ammonia transport via diffusion (extracellular to periplasm) | Ammonium [extracellular space] <-> Ammonium [periplasm] | several | - | none (spontaneous) | -
Nickel transport via diffusion (extracellular to periplasm) | Nickel [extracellular space] <-> Nickel [periplasm] | several | - | - | -
Nitrite transport via diffusion (extracellular to periplasm) | Nitrite [extracellular space] <-> Nitrite [periplasm] | several | - | - | -
Nitrate transport via diffusion (extracellular to periplasm) | Nitrate [extracellular space] <-> Nitrate [periplasm] | several | - | - | -
Oxygen transport via diffusion (extracellular to periplasm) | O2 [extracellular space] <-> O2 [periplasm] | several | - | none (spontaneous) | -
Oxaloacetate transport via diffusion extracellular to periplasm | Oxaloacetate [extracellular space] <-> Oxaloacetate [periplasm] | several | 5.3.2.2 | - | -
Ornithine transport via diffusion (extracellular to periplasm) | Ornithine [extracellular space] <-> Ornithine [periplasm] | several | - | - | -
Orotate transport via diffusion (extracellular to periplasm) | Orotate [extracellular space] <-> Orotate [periplasm] | several | - | - | -
Phenethylamine transport via diffusion (extracellular to periplasm) | Phenethylamine [extracellular space] <-> Phenethylamine [periplasm] | several | - | - | -
L-phenylalanine transport via diffusion (extracellular to periplasm) | L-Phenylalanine [extracellular space] <-> L-Phenylalanine [periplasm] | several | - | - | -
Propionate transport via diffusion | Propionate (n-C3:0) [extracellular space] <-> Propionate (n-C3:0) [periplasm] | several | - | - | -
L-Prolinylglycine transport via diffusion (extracellular to periplasm) | L-Prolinylglycine [extracellular space] <-> L-Prolinylglycine [periplasm] | several | - | - | -
L-proline transport via diffusion (extracellular to periplasm) | L-Proline [extracellular space] <-> L-Proline [periplasm] | several | - | - | -
Putrescine transport via diffusion (extracellular to periplasm) | Putrescine [extracellular space] <-> Putrescine [periplasm] | several | - | - | -
Raffinose transport transport via diffusion extracellular to periplasm | Raffinose [extracellular space] <-> Raffinose [periplasm] | several | - | - | -
Ribose transport via diffusion (extracellular to periplasm) | D-Ribose [extracellular space] <-> D-Ribose [periplasm] | several | - | - | -
Selenate transport via diffusion (extracellular to periplasm) | Selenate [extracellular space] <-> Selenate [periplasm] | several | - | - | -
L-serine transport via diffusion (extracellular to periplasm) | L-Serine [extracellular space] <-> L-Serine [periplasm] | several | - | - | -
Selenite transport via diffusion (extracellular to periplasm) | Selenite [extracellular space] <-> Selenite [periplasm] | several | - | - | -
Sulfate transport via diffusion (extracellular to periplasm) | Sulfate [extracellular space] <-> Sulfate [periplasm] | several | - | k141_209_4 | -
Spermidine transport via diffusion (extracellular to periplasm) | Spermidine [extracellular space] <-> Spermidine [periplasm] | several | - | - | -
Sucrose transport transport via diffusion (extracellular to periplasm) | Sucrose [extracellular space] <-> Sucrose [periplasm] | several | - | - | -
Thiocyanate transport via diffusion (extracellular to periplasm) | Thiocyanate [extracellular space] <-> Thiocyanate [periplasm] | several | - | - | -
Tetrathionate transport via diffusion extracellular to periplasm | Tetrathionate [extracellular space] <-> Tetrathionate [periplasm] | several | - | - | -
L-threonine transport via diffusion (extracellular to periplasm) | L-Threonine [extracellular space] <-> L-Threonine [periplasm] | several | - | - | -
Trehalose transport via diffusion (extracellular to periplasm) | Trehalose [extracellular space] <-> Trehalose [periplasm] | several | - | - | -
L-tryptophan transport via diffusion (extracellular to periplasm) | L-Tryptophan [extracellular space] <-> L-Tryptophan [periplasm] | several | - | - | -
Tetracycline transport via diffusion (extracellular to periplasm) | Tetracycline [extracellular space] <-> Tetracycline [periplasm] | several | - | - | -
L-tyrosine transport via diffusion (extracellular to periplasm) | L-Tyrosine [extracellular space] <-> L-Tyrosine [periplasm] | several | - | - | -
UDP-N-acetyl-D-glucosamine transport via diffusion (extracellular to periplasm) | UDP-N-acetyl-D-glucosamine [extracellular space] <-> UDP-N-acetyl-D-glucosamine [periplasm] | several | - | - | -
Uric acid transport | Urate [extracellular space] <-> Urate [periplasm] | several | - | - | -
Uracil transport via diffusion (extracellular to periplasm) | Uracil [extracellular space] <-> Uracil [periplasm] | several | - | - | -
D-xylose transport via diffusion (extracellular to periplasm) | D-Xylose [extracellular space] <-> D-Xylose [periplasm] | several | - | - | -

Genes: k141_4_55, k141_33_58, k141_177_85, k141_226_117, k141_209_4